Histidine metabolism in Saccharomyces cerevisiae
Subsystem of Lahtvee2016 - Automatically generated model for S. cerevisiae - etoh40_3 (BioModels MODEL1511100005), a genome-scale metabolic model of Saccharomyces cerevisiae. It holds 9 reactions.

- ATP + 5-phospho-alpha-D-ribose 1-diphosphate -> 1-(5-phospho-D-ribosyl)-ATP + diphosphate in the cytosol. ATP phosphoribosyltransferase (EC 2.4.2.17), no gene assigned.
- 1-(5-phospho-D-ribosyl)-ATP + H2O -> phosphoribosyl-AMP + diphosphate in the cytosol. Phosphoribosyl-ATP pyrophosphohydrolase (EC 3.6.1.31), no gene assigned.
- phosphoribosyl-AMP + H2O -> 1-(5-phospho-D-ribosyl)-5-[(5-phospho-D-ribosylamino)methylideneamino]imidazole-4-carboxamide in the cytosol. Phosphoribosyl-AMP cyclohydrolase (EC 3.5.4.19), no gene assigned.
- 1-(5-phospho-D-ribosyl)-5-[(5-phospho-D-ribosylamino)methylideneamino]imidazole-4-carboxamide -> 5-[(5-phospho-1-deoxy-D-ribulos-1-ylamino)methylideneamino]-1-(5-phospho-D-ribosyl)imidazole-4-carboxamide in the cytosol. 1-(5-phosphoribosyl)-5-[(5-phosphoribosylamino)methylideneamino] imidazole-4-carboxamide isomerase (EC 5.3.1.16), no gene assigned.
- 5-[(5-phospho-1-deoxy-D-ribulos-1-ylamino)methylideneamino]-1-(5-phospho-D-ribosyl)imidazole-4-carboxamide + L-glutamine -> L-glutamate + D-erythro-1-(imidazol-4-yl)glycerol 3-phosphate + 5-amino-1-(5-phospho-D-ribosyl)imidazole-4-carboxamide in the cytosol. Imidazole glycerol phosphate synthase hisHF (EC 2.4.2.-), no gene assigned.
- D-erythro-1-(imidazol-4-yl)glycerol 3-phosphate -> 3-(imidazol-4-yl)-2-oxopropyl phosphate + H2O in the cytosol. Imidazoleglycerol-phosphate dehydratase (EC 4.2.1.19), no gene assigned.
- L-glutamate + 3-(imidazol-4-yl)-2-oxopropyl phosphate -> 2-oxoglutarate + L-histidinol phosphate in the cytosol. Histidinol-phosphate aminotransferase (EC 2.6.1.9), no gene assigned.
- L-histidinol phosphate + H2O -> L-histidinol + phosphate in the cytosol. Histidinol-phosphatase (EC 3.1.3.15), no gene assigned.
- 2 NAD(+) + L-histidinol + H2O -> 2 NADH + L-histidine in the cytosol. Histidinol dehydrogenase (EC 1.1.1.23), no gene assigned.